# Carbon metabolism - Riemerella columbina
KEGG pathway rcl01200
Organism: Riemerella columbina (Prokaryotes > Bacteria > Bacteroidota > Riemerella)
Genes are placed on KEGG's reference pathway by orthology. The organism may not use every step.
Class: Pathway map

Glycolysis (Embden-Meyerhof pathway), glucose => pyruvate (module M00001, complete in this genome):
1) alpha-D-Glucose => alpha-D-Glucose 6-phosphate. ATP + alpha-D-Glucose <=> ADP + alpha-D-Glucose 6-phosphate (R01786, EC 2.7.1.2). Catalysed by glucokinase: NYR17_03600; glucokinase: NYR17_01090.
2) alpha-D-Glucose 6-phosphate <=> D-Fructose 6-phosphate (R13199, EC 5.3.1.9). Catalysed by glucose-6-phosphate isomerase: pgi (NYR17_09170).
3) D-Fructose 6-phosphate => D-Fructose 1,6-bisphosphate. ATP + D-Fructose 6-phosphate <=> ADP + D-Fructose 1,6-bisphosphate (R00756, EC 2.7.1.11). Catalysed by 6-phosphofructokinase 1: pfkA (NYR17_02720).
4) D-Fructose 1,6-bisphosphate <=> Glycerone phosphate + D-Glyceraldehyde 3-phosphate (R01068, EC 4.1.2.13). Catalysed by fructose-bisphosphate aldolase, class II: fbaA (NYR17_00955).
5) Glycerone phosphate <=> D-Glyceraldehyde 3-phosphate. D-Glyceraldehyde 3-phosphate <=> Glycerone phosphate (R01015, EC 5.3.1.1). Catalysed by triosephosphate isomerase (TIM): tpiA (NYR17_05250).
6) D-Glyceraldehyde 3-phosphate <=> 3-Phospho-D-glyceroyl phosphate. D-Glyceraldehyde 3-phosphate + Orthophosphate + NAD+ <=> 3-Phospho-D-glyceroyl phosphate + NADH + H+ (R01061, EC 1.2.1.12). Catalysed by glyceraldehyde 3-phosphate dehydrogenase (phosphorylating): gap (NYR17_02715).
7) 3-Phospho-D-glyceroyl phosphate <=> 3-Phospho-D-glycerate. ATP + 3-Phospho-D-glycerate <=> ADP + 3-Phospho-D-glyceroyl phosphate (R01512, EC 2.7.2.3). Catalysed by phosphoglycerate kinase: NYR17_00680.
8) 3-Phospho-D-glycerate <=> 2-Phospho-D-glycerate. 2-Phospho-D-glycerate <=> 3-Phospho-D-glycerate (R01518, EC 5.4.2.12). Catalysed by 2,3-bisphosphoglycerate-independent phosphoglycerate mutase: gpmI (NYR17_07445).
9) 2-Phospho-D-glycerate <=> Phosphoenolpyruvate. 2-Phospho-D-glycerate <=> Phosphoenolpyruvate + H2O (R00658, EC 4.2.1.11). Catalysed by enolase 1/2/3: eno (NYR17_02025).
10) Phosphoenolpyruvate => Pyruvate. ATP + Pyruvate <=> ADP + Phosphoenolpyruvate (R00200, EC 2.7.1.40). Catalysed by pyruvate kinase: pyk (NYR17_08490).

Citrate cycle (TCA cycle, Krebs cycle) (module M00009, complete in this genome):
1) Acetyl-CoA + Oxaloacetate <=> Citrate. Citrate + CoA <=> Acetyl-CoA + H2O + Oxaloacetate (R00351, EC 2.3.3.1). Catalysed by citrate synthase: NYR17_02055.
2) Citrate => Isocitrate. Citrate <=> cis-Aconitate + H2O (R01325, EC 4.2.1.3). Catalysed by aconitate hydratase: NYR17_02120. Then: Isocitrate <=> cis-Aconitate + H2O (R01900, EC 4.2.1.3). Catalysed by aconitate hydratase: NYR17_02120. Alternatively: Citrate <=> Isocitrate (R01324, EC 4.2.1.3). Catalysed by aconitate hydratase: NYR17_02120.
3) Isocitrate => 2-Oxoglutarate. Isocitrate + NADP+ <=> Oxalosuccinate + NADPH + H+ (R01899, EC 1.1.1.42). Catalysed by isocitrate dehydrogenase: NYR17_07960. Then: Oxalosuccinate <=> 2-Oxoglutarate + CO2 (R00268, EC 1.1.1.42). Catalysed by isocitrate dehydrogenase: NYR17_07960. Alternatively: Isocitrate + NADP+ <=> 2-Oxoglutarate + CO2 + NADPH + H+ (R00267, EC 1.1.1.42). Catalysed by isocitrate dehydrogenase: NYR17_07960.
4) 2-Oxoglutarate + Enzyme N6-(lipoyl)lysine => [Dihydrolipoyllysine-residue succinyltransferase] S-succinyldihydrolipoyllysine. 2-Oxoglutarate + Thiamin diphosphate <=> 3-Carboxy-1-hydroxypropyl-ThPP + CO2 (R00621, EC 1.2.4.2). Catalysed by 2-oxoglutarate dehydrogenase E1 component: NYR17_03845. Then: 3-Carboxy-1-hydroxypropyl-ThPP + Enzyme N6-(lipoyl)lysine <=> [Dihydrolipoyllysine-residue succinyltransferase] S-succinyldihydrolipoyllysine + Thiamin diphosphate (R03316, EC 1.2.4.2). Catalysed by 2-oxoglutarate dehydrogenase E1 component: NYR17_03845. Alternatively: 2-Oxoglutarate + Enzyme N6-(lipoyl)lysine <=> [Dihydrolipoyllysine-residue succinyltransferase] S-succinyldihydrolipoyllysine + CO2 (R01700, EC 1.2.4.2). Catalysed by 2-oxoglutarate dehydrogenase E1 component: NYR17_03845.
5) [Dihydrolipoyllysine-residue succinyltransferase] S-succinyldihydrolipoyllysine => Succinyl-CoA + Enzyme N6-(dihydrolipoyl)lysine. Succinyl-CoA + Enzyme N6-(dihydrolipoyl)lysine <=> CoA + [Dihydrolipoyllysine-residue succinyltransferase] S-succinyldihydrolipoyllysine (R02570, EC 2.3.1.61). Catalysed by 2-oxoglutarate dehydrogenase E2 component (dihydrolipoamide succinyltransferase): odhB (NYR17_03855), NYR17_06225.
6) Enzyme N6-(dihydrolipoyl)lysine => Enzyme N6-(lipoyl)lysine. Enzyme N6-(dihydrolipoyl)lysine + NAD+ <=> Enzyme N6-(lipoyl)lysine + NADH + H+ (R07618, EC 1.8.1.4). Catalysed by dihydrolipoyl dehydrogenase: lpdA (NYR17_05065), lpdA (NYR17_05190).
7) Succinyl-CoA <=> Succinate. ATP + Succinate + CoA <=> ADP + Orthophosphate + Succinyl-CoA (R00405, EC 6.2.1.5). Catalysed by succinyl-CoA synthetase alpha subunit: sucD (NYR17_06790); succinyl-CoA synthetase beta subunit: sucC (NYR17_04360).
8) Succinate <=> Fumarate. Quinone + Succinate <=> Hydroquinone + Fumarate (R02164, EC 1.3.5.1). Catalysed by succinate dehydrogenase flavoprotein subunit: NYR17_09115; succinate dehydrogenase iron-sulfur subunit: NYR17_09120; succinate dehydrogenase cytochrome b subunit: NYR17_09110.
9) Fumarate <=> (S)-Malate. (S)-Malate <=> Fumarate + H2O (R01082, EC 4.2.1.2). Catalysed by fumarate hydratase, class I: NYR17_01285.
10) (S)-Malate <=> Oxaloacetate. (S)-Malate + NAD+ <=> Oxaloacetate + NADH + H+ (R00342, EC 1.1.1.37). Catalysed by malate dehydrogenase: NYR17_07810.

Pentose phosphate pathway, non-oxidative phase, fructose-6P => ribose-5P (module M00007, complete in this genome):
1) D-Fructose 6-phosphate + D-Glyceraldehyde 3-phosphate <=> D-Erythrose 4-phosphate + D-Xylulose 5-phosphate (R01067, EC 2.2.1.1). Catalysed by transketolase: NYR17_04690, NYR17_04720.
2) D-Erythrose 4-phosphate + D-Fructose 6-phosphate <=> Sedoheptulose 7-phosphate + D-Glyceraldehyde 3-phosphate. Sedoheptulose 7-phosphate + D-Glyceraldehyde 3-phosphate <=> D-Erythrose 4-phosphate + D-Fructose 6-phosphate (R08575, EC 2.2.1.2). Catalysed by transaldolase: fsa (NYR17_06215).
3) Sedoheptulose 7-phosphate + D-Glyceraldehyde 3-phosphate <=> D-Ribose 5-phosphate + D-Xylulose 5-phosphate (R01641, EC 2.2.1.1). Catalysed by transketolase: NYR17_04690, NYR17_04720.
4) D-Xylulose 5-phosphate <=> D-Ribulose 5-phosphate. D-Ribulose 5-phosphate <=> D-Xylulose 5-phosphate (R01529, EC 5.1.3.1). Catalysed by ribulose-phosphate 3-epimerase: rpe (NYR17_07085).
5) D-Ribulose 5-phosphate <=> D-Ribose 5-phosphate. D-Ribose 5-phosphate <=> D-Ribulose 5-phosphate (R01056, EC 5.3.1.6). Catalysed by ribose 5-phosphate isomerase B: rpiB (NYR17_00465).

Glycine cleavage system (module M00621, complete in this genome):
1) Glycine + Lipoylprotein <=> [Protein]-S8-aminomethyldihydrolipoyllysine + CO2 (R03425, EC 1.4.4.2). Catalysed by glycine cleavage system P protein (glycine dehydrogenase): gcvP (NYR17_03080).
2) [Protein]-S8-aminomethyldihydrolipoyllysine + Tetrahydrofolate <=> Dihydrolipoylprotein + 5,10-Methylenetetrahydrofolate + Ammonia (R04125, EC 2.1.2.10). Catalysed by glycine cleavage system T protein (aminomethyltransferase): gcvT (NYR17_06260).
3) Dihydrolipoylprotein => Lipoylprotein. Dihydrolipoylprotein + NAD+ <=> Lipoylprotein + NADH + H+ (R03815, EC 1.8.1.4). Catalysed by dihydrolipoyl dehydrogenase: lpdA.
4) From the substrate of step 2: Glycine + Tetrahydrofolate => Ammonia + 5,10-Methylenetetrahydrofolate. Glycine + Tetrahydrofolate + NAD+ <=> 5,10-Methylenetetrahydrofolate + Ammonia + CO2 + NADH + H+ (R01221, EC 1.4.1.27). Catalysed by glycine cleavage system P protein (glycine dehydrogenase): gcvP; dihydrolipoyl dehydrogenase: lpdA; glycine cleavage system T protein (aminomethyltransferase): gcvT; glycine cleavage system H protein: gcvH (NYR17_08080).

Reductive pentose phosphate cycle (Calvin cycle) (module M00165, partly present):
1) CO2 + D-Ribulose 1,5-bisphosphate => 3-Phospho-D-glycerate. Reaction R00024. No gene is listed for this step.
2) 3-Phospho-D-glycerate <=> 3-Phospho-D-glyceroyl phosphate. Reaction R01512 (NYR17_00680), as in step 7 of module M00001.
3) 3-Phospho-D-glyceroyl phosphate <=> D-Glyceraldehyde 3-phosphate. Reaction R01061 (gap), as in step 6 of module M00001.
4) D-Glyceraldehyde 3-phosphate <=> Glycerone phosphate. Reaction R01015 (tpiA), as in step 5 of module M00001.
5) D-Glyceraldehyde 3-phosphate + Glycerone phosphate <=> D-Fructose 1,6-bisphosphate. Reaction R01068 (fbaA), as in step 4 of module M00001.
6) D-Fructose 1,6-bisphosphate => D-Fructose 6-phosphate. D-Fructose 1,6-bisphosphate + H2O <=> D-Fructose 6-phosphate + Orthophosphate (R00762, EC 3.1.3.11). Catalysed by fructose-1,6-bisphosphatase I: fbp (NYR17_07520).
7) D-Fructose 6-phosphate + D-Glyceraldehyde 3-phosphate <=> D-Erythrose 4-phosphate + D-Xylulose 5-phosphate. Reaction R01067 (NYR17_04690, NYR17_04720), as in step 1 of module M00007.
8) D-Erythrose 4-phosphate + Glycerone phosphate => Sedoheptulose 1,7-bisphosphate. Sedoheptulose 1,7-bisphosphate <=> Glycerone phosphate + D-Erythrose 4-phosphate (R01829, EC 4.1.2.13). Catalysed by fructose-bisphosphate aldolase, class II: fbaA.
9) From the product of step 7: D-Erythrose 4-phosphate + D-Fructose 6-phosphate <=> Sedoheptulose 7-phosphate + D-Glyceraldehyde 3-phosphate. Reaction R08575 (fsa), as in step 2 of module M00007.
10) From the product of step 8: Sedoheptulose 1,7-bisphosphate => Sedoheptulose 7-phosphate. Reaction R01845. No gene is listed for this step.
11) Sedoheptulose 7-phosphate + D-Glyceraldehyde 3-phosphate <=> D-Ribose 5-phosphate + D-Xylulose 5-phosphate. Reaction R01641 (NYR17_04690, NYR17_04720), as in step 3 of module M00007.
12) D-Ribose 5-phosphate <=> D-Ribulose 5-phosphate. Reaction R01056 (rpiB), as in step 5 of module M00007.
13) From the product of step 11: D-Xylulose 5-phosphate <=> D-Ribulose 5-phosphate. Reaction R01529 (rpe), as in step 4 of module M00007.
14) D-Ribulose 5-phosphate => D-Ribulose 1,5-bisphosphate. Reaction R01523. No gene is listed for this step.

Serine biosynthesis, glycerate-3P => serine (module M00020, partly present):
1) 3-Phospho-D-glycerate => 3-Phosphonooxypyruvate. 3-Phospho-D-glycerate + NAD+ <=> 3-Phosphonooxypyruvate + NADH + H+ (R01513, EC 1.1.1.95). Catalysed by D-3-phosphoglycerate dehydrogenase / 2-oxoglutarate reductase: NYR17_06685, NYR17_08895.
2) 3-Phosphonooxypyruvate => O-Phospho-L-serine. O-Phospho-L-serine + 2-Oxoglutarate <=> 3-Phosphonooxypyruvate + L-Glutamate (R04173, EC 2.6.1.52). Catalysed by phosphoserine aminotransferase: serC (NYR17_06680).
3) O-Phospho-L-serine => L-Serine. Reaction R00582. No gene is listed for this step.

Propanoyl-CoA metabolism, propanoyl-CoA => succinyl-CoA (module M00741, partly present):
1) Propanoyl-CoA => (S)-Methylmalonyl-CoA. Reaction R01859. No gene is listed for this step.
2) (S)-Methylmalonyl-CoA => (R)-Methylmalonyl-CoA. (R)-Methylmalonyl-CoA <=> (S)-Methylmalonyl-CoA (R02765, EC 5.1.99.1). Catalysed by methylmalonyl-CoA/ethylmalonyl-CoA epimerase: mce (NYR17_03875).
3) (R)-Methylmalonyl-CoA <=> Succinyl-CoA (R00833, EC 5.4.99.2). Catalysed by methylmalonyl-CoA mutase: NYR17_06485, scpA (NYR17_08040).

Further reactions:
  Acetyl-CoA => Malonyl-CoA. ATP + Acetyl-CoA + HCO3- <=> ADP + Orthophosphate + Malonyl-CoA (R00742, EC 6.4.1.2). Catalysed by acetyl-CoA carboxylase, biotin carboxylase subunit: accC (NYR17_02375); acetyl-CoA carboxylase carboxyl transferase subunit alpha: NYR17_02330; acetyl-CoA carboxylase carboxyl transferase subunit beta: accD (NYR17_00960); acetyl-CoA carboxylase biotin carboxyl carrier protein: accB (NYR17_02380).
  Crotonoyl-CoA <=> (S)-3-Hydroxybutanoyl-CoA. (S)-3-Hydroxybutanoyl-CoA <=> Crotonoyl-CoA + H2O (R03026, EC 4.2.1.150). Catalysed by short-chain-enoyl-CoA hydratase: NYR17_09095.
  (S)-3-Hydroxybutanoyl-CoA <=> Acetoacetyl-CoA. (S)-3-Hydroxybutanoyl-CoA + NAD+ <=> Acetoacetyl-CoA + NADH + H+ (R01975, EC 1.1.1.35). Catalysed by 3-hydroxyacyl-CoA dehydrogenase: NYR17_05440.
  Acetoacetyl-CoA <=> Acetyl-CoA. 2 Acetyl-CoA <=> CoA + Acetoacetyl-CoA (R00238, EC 2.3.1.9). Catalysed by acetyl-CoA C-acetyltransferase: NYR17_02580.
  (2S)-Ethylmalonyl-CoA <=> (2R)-Ethylmalonyl-CoA (R09979, EC 5.1.99.1). Catalysed by methylmalonyl-CoA/ethylmalonyl-CoA epimerase: mce.
  Hydrogen peroxide => Oxygen. 2 Hydrogen peroxide <=> Oxygen + 2 H2O (R00009, EC 1.11.1.6). Catalysed by catalase: NYR17_09130.
  Glycine => L-Serine. 5,10-Methylenetetrahydrofolate + Glycine + H2O <=> Tetrahydrofolate + L-Serine (R00945, EC 2.1.2.1). Catalysed by glycine hydroxymethyltransferase: NYR17_08460.
  Coenzyme M 7-mercaptoheptanoylthreonine-phosphate heterodisulfide => Coenzyme B + Coenzyme M. Coenzyme M 7-mercaptoheptanoylthreonine-phosphate heterodisulfide + Dihydromethanophenazine <=> Coenzyme B + Coenzyme M + Methanophenazine (R04540, EC 1.8.98.1). Catalysed by heterodisulfide reductase subunit D: NYR17_01490.
  Acetate => Acetyl-CoA. ATP + Acetate + CoA <=> AMP + Diphosphate + Acetyl-CoA (R00235, EC 6.2.1.1). Catalysed by acetyl-CoA synthetase: acs (NYR17_03455).
  10-Formyltetrahydrofolate => 5,10-Methenyltetrahydrofolate. 5,10-Methenyltetrahydrofolate + H2O <=> 10-Formyltetrahydrofolate + H+ (R01655, EC 3.5.4.9). Catalysed by methylenetetrahydrofolate dehydrogenase (NADP+) / methenyltetrahydrofolate cyclohydrolase: NYR17_09175.
  5,10-Methenyltetrahydrofolate => 5,10-Methylenetetrahydrofolate. 5,10-Methylenetetrahydrofolate + NADP+ <=> 5,10-Methenyltetrahydrofolate + NADPH (R01220, EC 1.5.1.5). Catalysed by methylenetetrahydrofolate dehydrogenase (NADP+) / methenyltetrahydrofolate cyclohydrolase: NYR17_09175.
  Oxaloacetate => Phosphoenolpyruvate. ATP + Oxaloacetate <=> ADP + Phosphoenolpyruvate + CO2 (R00341, EC 4.1.1.49). Catalysed by phosphoenolpyruvate carboxykinase (ATP): pckA (NYR17_09370).
  (S)-Malate <=> Pyruvate + CO2. (S)-Malate + NADP+ <=> Pyruvate + CO2 + NADPH + H+ (R00216, EC 1.1.1.40). Catalysed by malate dehydrogenase (oxaloacetate-decarboxylating)(NADP+): NYR17_08865.
  L-Serine => O-Acetyl-L-serine. L-Serine + Acetyl-CoA <=> O-Acetyl-L-serine + CoA (R00586, EC 2.3.1.30). Catalysed by serine O-acetyltransferase: NYR17_09520.
  D-Ribose 5-phosphate <=> 5-Phospho-alpha-D-ribose 1-diphosphate. ATP + D-Ribose 5-phosphate <=> AMP + 5-Phospho-alpha-D-ribose 1-diphosphate (R01049, EC 2.7.6.1). Catalysed by ribose-phosphate pyrophosphokinase: NYR17_00055.
  Pyruvate => Acetyl-CoA. Pyruvate + CoA + NAD+ <=> Acetyl-CoA + CO2 + NADH + H+ (R00209, EC 1.2.1.104). Catalysed by pyruvate dehydrogenase E1 component subunit alpha: pdhA (NYR17_06160); pyruvate dehydrogenase E1 component subunit beta: NYR17_02220; dihydrolipoyl dehydrogenase: lpdA; pyruvate dehydrogenase E2 component (dihydrolipoyllysine-residue acetyltransferase): NYR17_06155.
  (S)-3-Hydroxybutanoyl-CoA <=> Acetoacetyl-CoA. (S)-3-Hydroxybutanoyl-CoA + NADP+ <=> Acetoacetyl-CoA + NADPH + H+ (R01976, EC 1.1.1.157). Catalysed by 3-hydroxybutyryl-CoA dehydrogenase: NYR17_04455.
  2-Oxoglutarate => Succinyl-CoA. 2-Oxoglutarate + CoA + NAD+ <=> Succinyl-CoA + CO2 + NADH + H+ (R08549, EC 1.2.1.105). Catalysed by 2-oxoglutarate dehydrogenase E1 component: NYR17_03845; dihydrolipoyl dehydrogenase: lpdA; 2-oxoglutarate dehydrogenase E2 component (dihydrolipoamide succinyltransferase): odhB, NYR17_06225.
  alpha-D-Glucose 6-phosphate <=> beta-D-Fructose 6-phosphate (R02740, EC 5.3.1.9). Catalysed by glucose-6-phosphate isomerase: pgi.
  L-Serine => Ammonia + Pyruvate. L-Serine <=> Pyruvate + Ammonia (R00220, EC 4.3.1.17). Catalysed by L-serine dehydratase: NYR17_05080.

Modules complete in this genome:
  Citrate cycle, first carbon oxidation, oxaloacetate => 2-oxoglutarate (M00010)
  Citrate cycle, second carbon oxidation, 2-oxoglutarate => oxaloacetate (M00011)
  Glycolysis, core module involving three-carbon compounds (M00002)
  PRPP biosynthesis, ribose-5P => PRPP (M00005)
  Glycolysis (Embden-Meyerhof pathway), glucose => pyruvate (M00001)
  Pentose phosphate pathway, non-oxidative phase, fructose-6P => ribose-5P (M00007)
  Citrate cycle (TCA cycle, Krebs cycle) (M00009)
  Glycine cleavage system (M00621)
  Pyruvate oxidation, pyruvate => acetyl-CoA (M00307)
